Liu2012 - Genome-scale metabolic network of Scheffersomyces stipitis (iTL885) (mrivas/teraflux): Reactions with no subsystem (part 1 of 3)
Organism: an organism or community that the file does not name
822 reactions and 659 genes.

- DALA + H2O + O2 <-> H2O2 + NH3 + PYR in the cytoplasm. SS0003, encoded by PICST_57912.
- ALA + GLX <-> GLY + PYR in the cytoplasm. SS0059, encoded by PICST_44075.
- AMACTD + H2O + NAD <-> GLY + H + NADH in the cytoplasm. SS0036, no gene assigned.
- ATP + GC + GLY <-> ADP + H + PI + RGT in the cytoplasm. SS0049, encoded by PICST_43206.
- H + NADPH + OGT <-> NADP + 2 RGT in the cytoplasm. SS0047, encoded by PICST_40145 or PICST_42900.
- H2O2 + 2 RGT <-> 2 H2O + OGT in the cytoplasm. SS0048, encoded by PICST_52875 or PICST_78456.
- ALA + RGT <-> ALAGLY + CGLY in the cytoplasm. SS0050, encoded by PICST_58626 or PICST_78698.
- ALAGLY + H <-> 5OXOPRO + ALA in the cytoplasm. SS0096, no gene assigned.
- 5OXOPRO + ATP + 2 H2O <-> ADP + GLU + PI in the cytoplasm. SS0051, encoded by PICST_81320 or PICST_29736 or PICST_86944.
- AKG + ASP <-> GLU + OAA in the cytoplasm. SS0001, encoded by PICST_66059.
- ATP + GLU <-> ADP + GLUP in the cytoplasm. SS0008, encoded by PICST_29301.
- GLUP + H + NADPH <-> GLUGSAL + NADP + PI in the cytoplasm. SS0009, encoded by PICST_90997.
- GLUGSAL <-> H2O + H + P5C in the cytoplasm. SS0010, no gene assigned.
- 2 H + NADPH + P5C <-> NADP + PRO in the cytoplasm. SS0012, encoded by PICST_35750.
- 0.6107 13GLUCAN + 0.4735 ALA + 0.0444 AMP + 0.1821 ARG + 0.1511 ASN + 0.1566 ASP + 44.4 ATP + 0.4528 CHIT + 0.0388 CMP + 1e-06 COA + 0.0511 CYS + 0.0112 DAMP + 0.0084 DCMP + 0.0084 DGMP + 0.0112 DTMP + 0.0007 EPST + 0.056 ERGOST + 1e-06 FAD + 0.0007 FEST + 0.1817 GLN + 0.319 GLU + 0.2714 GLYCOGEN + 0.4724 GLY + 0.0361 GMP + 44.4 H2O + 0.1005 HIS + 0.1454 ILE + 0.2451 LEU + 0.0002 LNST + 0.2624 LYS + 0.7156 MANNAN + 0.0559 MET + 9.107e-05 PA + 0.000255 PC + 4.1e-05 PE + 0.1147 PHE + 1.5e-05 PINS + 0.1592 PRO + 7.56e-05 PS + 1e-06 RGT + 1e-06 RIBFLAV + 0.233 SER + 0.02 SLF + 1e-06 THF + 1e-06 THMTP + 0.1809 THR + 0.076 TRE + 0.0248 TRP + 0.0741 TYR + 0.0522 UMP + 0.2201 VAL + 0.0022 ZYMST <-> 44.4 ADP + 44.4 H + 44.4 PI in the cytoplasm. SS1240, no gene assigned.
- GLUP + H + NADH <-> GLUGSAL + NAD + PI in the cytoplasm. SS0024, encoded by PICST_90997.
- AKG + ORN <-> GLUGSAL + GLU in the cytoplasm. SS0027, encoded by PICST_77538.
- ACCOA + GLU <-> COA + H + NAGLU in the cytoplasm. SS0015, encoded by PICST_51037 or PICST_76181.
- ATP + CYS + GLU <-> ADP + GC + H + PI in the cytoplasm. SS0046, encoded by PICST_62151.
- GLU + PHP <-> 3PSER + AKG in the cytoplasm. SS0055, encoded by PICST_36392.
- 3PSER + H2O <-> PI + SER in the cytoplasm. SS0056, encoded by PICST_40365.
- ACCOA + SER <-> ASER + COA in the cytoplasm. SS0042, encoded by PICST_48738.
- ASER + H2S <-> AC + CYS + H in the cytoplasm. SS0793, encoded by PICST_30734 or PICST_59891.
- 4AABUTN + H2O <-> AC + GABA in the cytoplasm. SS0099, no gene assigned.
- ACAL + H2O + NADP <-> AC + 2 H + NADPH in the cytoplasm. SS0211, encoded by PICST_63844 or PICST_80168.
- AC + ATP + COA <-> ACCOA + AMP + PPI in the cytoplasm. SS0213, encoded by PICST_79135 or PICST_89873.
- ACCOA + CAR <-> ACAR + COA in the cytoplasm. SS0005, encoded by PICST_68034.
- ACCOA + SPRMD <-> COA + H + NSPRD in the cytoplasm. SS0139, no gene assigned.
- H2O + NSPRD + O2 <-> APROA + APRUT + H2O2 in the cytoplasm. SS0602, encoded by PICST_28515.
- APROA + H2O + NAD <-> BALA + 2 H + NADH in the cytoplasm. SS0600, encoded by PICST_68558 or PICST_29079 or PICST_31312.
- ASP + H <-> BALA + CO2 in the cytoplasm. SS0601, no gene assigned.
- ATP + BALA + PANT <-> AMP + H + PNTO + PPI in the cytoplasm. SS0608, encoded by PICST_57860.
- ATP + PNTO <-> 4PPNTO + ADP + H in the cytoplasm. SS0609, encoded by PICST_57761.
- 4PPNTO + CTP + CYS <-> 4PPNCYS + CMP + H + PPI in the cytoplasm. SS0611, encoded by PICST_54534.
- 4PPNCYS + H <-> 4PPNTE + CO2 in the cytoplasm. SS0610, encoded by PICST_62046.
- 4PPNTE + ATP + H <-> DPCOA + PPI in the cytoplasm. SS0612, encoded by PICST_46142.
- ATP + DPCOA <-> ADP + COA + H in the cytoplasm. SS0605, encoded by PICST_41000.
- H2O + NSPRM + O2 <-> APROA + H2O2 + NSPRD in the cytoplasm. SS0603, encoded by PICST_28515.
- H2O + O2 + SPRM <-> APROA + H2O2 + SPRMD in the cytoplasm. SS0604, encoded by PICST_28515.
- DSAM + PTRSC <-> 5MTA + H + SPRMD in the cytoplasm. SS0029, encoded by PICST_84352 or PICST_40259.
- DSAM + SPRMD <-> 5MTA + H + SPRM in the cytoplasm. SS0030, encoded by PICST_84352 or PICST_40259.
- 5MTA + PI <-> 5THR1P + AD in the cytoplasm. SS0040, encoded by PICST_65182.
- AD + H2O + H <-> HYXN + NH3 in the cytoplasm. SS0659, encoded by PICST_59156.
- INS + PI <-> HYXN + R1P in the cytoplasm. SS0670, no gene assigned.
- DIN + PI <-> DR1P + HYXN in the cytoplasm. SS0671, no gene assigned.
- DU + PI <-> DR1P + URA in the cytoplasm. SS0663, no gene assigned.
- DA + PI <-> AD + DR1P in the cytoplasm. SS0667, no gene assigned.
- ADN + PI <-> AD + R1P in the cytoplasm. SS0666, no gene assigned.
- ADN + H2O <-> AD + RIB in the cytoplasm. SS0684, encoded by PICST_60105.
- AMP + H2O <-> AD + R5P in the cytoplasm. SS0685, encoded by PICST_44059.
- AD + PRPP <-> AMP + PPI in the cytoplasm. SS0691, encoded by PICST_29461.
- ATP + R5P <-> AMP + H + PRPP in the cytoplasm. SS0188, encoded by PICST_34307 or PICST_65580 or PICST_66107 or PICST_78248.
- ATP + PRPP <-> PPI + PRBATP in the cytoplasm. SS0077, encoded by PICST_67165.
- H2O + PRBATP <-> H + PPI + PRBAMP in the cytoplasm. SS0083, encoded by PICST_89228.
- H2O + PRBAMP <-> PRFP in the cytoplasm. SS0082, encoded by PICST_89228.
- PRFP <-> PRLP in the cytoplasm. SS0084, encoded by PICST_34105.
- GLN + PRLP <-> AICAR + DIMGP + GLU + H in the cytoplasm. SS0080, encoded by PICST_65481.
- SAICAR <-> AICAR + FUM in the cytoplasm. SS0693, encoded by PICST_84718.
- 10FTHF + AICAR <-> PRFICA + THF in the cytoplasm. SS0695, encoded by PICST_68505.
- H2O + IMP <-> PRFICA in the cytoplasm. SS0711, encoded by PICST_68505.
- HCYS + MTHF <-> MET + THF in the cytoplasm. SS0039, encoded by PICST_78051.
- HCYS + SAM <-> H + MET + SAH in the cytoplasm. SS0037, encoded by PICST_30270.
- ATP + H2O + MET <-> PI + PPI + SAM in the cytoplasm. SS0038, encoded by PICST_65158.
- METL + OAHSER <-> AC + H + MET in the cytoplasm. SS0791, encoded by PICST_31162.
- H2O + NAGA6P <-> AC + GA6P in the cytoplasm. SS0241, encoded by PICST_48829.
- CHIT + H2O <-> AC + CHITO + H in the cytoplasm. SS0243, encoded by PICST_43807.
- ACCOA + H2O <-> AC + COA + H in the cytoplasm. SS0311, encoded by PICST_78208.
- CYS + GLY + H + OAHSER + XUL5P <-> AC + CO2 + GABA + 3 H2O + NH3 + PYR + THZP in the cytoplasm. SS0652, encoded by PICST_50942.
- CYS + GLY + H + OAHSER + R5P <-> AC + CO2 + GABA + 3 H2O + NH3 + PYR + THZP in the cytoplasm. SS0653, encoded by PICST_50942.
- AKG + GABA <-> GLU + SUCCSAL in the cytoplasm. SS0254, encoded by PICST_46781 or PICST_54153.
- F6P + GLN <-> GA6P + GLU in the cytoplasm. SS0073, encoded by PICST_67692.
- ACCOA + GA6P <-> COA + H + NAGA6P in the cytoplasm. SS0237, encoded by PICST_77083.
- ATP + NAG <-> ADP + H + NAGA6P in the cytoplasm. SS0232, encoded by PICST_32526.
- NAGA6P <-> NAGA1P in the cytoplasm. SS0238, encoded by PICST_81149.
- H + NAGA1P + UTP <-> PPI + UDPNAG in the cytoplasm. SS0239, encoded by PICST_61206.
- UDPNAG <-> CHIT + H + UDP in the cytoplasm. SS0240, encoded by PICST_29105 or PICST_29807 or PICST_42812 or PICST_51281 or PICST_65597.
- CHIT + H2O <-> NAG in the cytoplasm. SS0242, encoded by PICST_31390 or PICST_48142 or PICST_68871 or PICST_91537 or PICST_77156 or PICST_32069.
- GA6P + H2O <-> F6P + NH3 in the cytoplasm. SS0245, encoded by PICST_62706.
- GA3P + S7P <-> E4P + F6P in the cytoplasm. SS0191, encoded by PICST_74289.
- E4P + H2O + PEP <-> 3DDAH7P + PI in the cytoplasm. SS0100, encoded by PICST_80434 or PICST_83093.
- 3DDAH7P <-> DQT + PI in the cytoplasm. SS0107, encoded by PICST_89141.
- DQT <-> DHSK + H2O in the cytoplasm. SS0108, encoded by PICST_62322.
- DHSK + H + NADPH <-> NADP + SME in the cytoplasm. SS0115, encoded by PICST_89141.
- ATP + SME <-> ADP + H + SME5P in the cytoplasm. SS0121, encoded by PICST_89141.
- PEP + SME5P <-> 3PSME + PI in the cytoplasm. SS0120, encoded by PICST_89141.
- 3PSME <-> CHOR + PI in the cytoplasm. SS0106, encoded by PICST_90939 or PICST_89141.
- CHOR + GLN <-> AN + GLU + H + PYR in the cytoplasm. SS0075, encoded by (PICST_74393 and PICST_91065) or (PICST_85710 and PICST_91065).
- AN + PRPP <-> NPRAN + PPI in the cytoplasm. SS0104, encoded by PICST_34016.
- NPRAN <-> CPAD5P in the cytoplasm. SS0114, encoded by PICST_38245.
- CPAD5P + H <-> CO2 + H2O + IGP in the cytoplasm. SS0110, encoded by PICST_91065.
- IGP + SER <-> GA3P + H2O + TRP in the cytoplasm. SS0116, encoded by PICST_69669.
- R5P + XUL5P <-> GA3P + S7P in the cytoplasm. SS0192, encoded by PICST_53327 or PICST_67105.
- E4P + XUL5P <-> F6P + GA3P in the cytoplasm. SS0193, encoded by PICST_53327 or PICST_67105.
- G6P <-> F6P in the cytoplasm. SS0198, encoded by PICST_84923.
- ATP + F6P <-> ADP + FDP + H in the cytoplasm. SS0199, encoded by PICST_66973 and PICST_70563.
- FDP <-> DHAP + GA3P in the cytoplasm. SS0200, encoded by PICST_85951.
- DHAP <-> GA3P in the cytoplasm. SS0201, encoded by PICST_91105.
- GA3P + NAD + PI <-> 13PDG + H + NADH in the cytoplasm. SS0202, encoded by PICST_76518 or PICST_85794 or PICST_87252 or PICST_33614.
- 3PG + ATP <-> 13PDG + ADP in the cytoplasm. SS0203, encoded by PICST_78267.
- FALD + XUL5P <-> GA3P + GLYN in the cytoplasm. SS0251, encoded by PICST_53327.
- GA3P + GLN + R5P <-> GLU + PL5P in the cytoplasm. SS0639, encoded by PICST_57750 or PICST_57121.
- ATP + GLU + NH3 <-> ADP + GLN + H + PI in the cytoplasm. SS0074, encoded by PICST_68474.
- GLN + H2O <-> GLU + NH3 in the cytoplasm. SS0076, encoded by PICST_32591.
- AMASA + GLU + H + NADPH <-> H2O + NADP + SACP in the cytoplasm. SS0089, encoded by PICST_70210.
- H2O + NAD + SACP <-> AKG + H + LYS + NADH in the cytoplasm. SS0090, encoded by PICST_86170.
- AKG + O2 + TAUR <-> AMACTD + CO2 + H2SO3 + SUCC in the cytoplasm. SS0045, encoded by PICST_34605 or PICST_39554.
- PAPS + TRDRD <-> H2SO3 + 2 H + PAP + TRDOX in the cytoplasm. SS0795, encoded by PICST_49723.
- 3 H2O + H2S + 3 NADP <-> H2SO3 + 5 H + 3 NADPH in the cytoplasm. SS0797, encoded by PICST_83457 or PICST_67906 or PICST_67905.
- H2O + PAP <-> AMP + PI in the cytoplasm. SS0792, encoded by PICST_47423.
- ATP + TRDRD <-> DATP + H2O + TRDOX in the cytoplasm. SS0672, encoded by PICST_88527.
- DATP + GMP <-> DADP + GDP in the cytoplasm. SS0706, encoded by PICST_72675.
- ATP + DAMP <-> ADP + DADP in the cytoplasm. SS0662, no gene assigned.
- ATP + DADP <-> ADP + DATP in the cytoplasm. SS0724, encoded by PICST_67856.
- ADP + TRDRD <-> DADP + H2O + TRDOX in the cytoplasm. SS0749, encoded by (PICST_29856 and PICST_70259 and PICST_39568) or (PICST_75662 and PICST_70259 and PICST_39568).
- GTP + TRDRD <-> DGTP + H2O + TRDOX in the cytoplasm. SS0673, encoded by PICST_88527.
- ATP + DGDP <-> ADP + DGTP in the cytoplasm. SS0721, encoded by PICST_67856.
- CTP + TRDRD <-> DCTP + H2O + TRDOX in the cytoplasm. SS0674, encoded by PICST_88527.
- ATP + DCDP <-> ADP + DCTP in the cytoplasm. SS0723, encoded by PICST_67856.
- TRDRD + UTP <-> DUTP + H2O + TRDOX in the cytoplasm. SS0675, encoded by PICST_88527.
- ATP + DUDP <-> ADP + DUTP in the cytoplasm. SS0722, encoded by PICST_67856.
- DUTP + H2O <-> DUMP + H + PPI in the cytoplasm. SS0772, encoded by PICST_69362.
- ATP + DU <-> ADP + DUMP + H in the cytoplasm. SS0703, no gene assigned.
- DUMP + H2O <-> DU + PI in the cytoplasm. SS0727, encoded by PICST_32593 or PICST_47650.
- DC + H2O + H <-> DU + NH3 in the cytoplasm. SS0770, encoded by PICST_39066.
- DCMP + H2O + H <-> DUMP + NH3 in the cytoplasm. SS0769, encoded by PICST_34441.
- DUMP + METTHF <-> DHF + DTMP in the cytoplasm. SS0773, encoded by PICST_37780.
- DHF + H + NADPH <-> NADP + THF in the cytoplasm. SS0564, encoded by PICST_38512 or PICST_60284 or PICST_82622.
- SER + THF <-> GLY + H2O + METTHF in the cytoplasm. SS0057, encoded by PICST_67292.
- ACAL + GLY <-> THR in the cytoplasm. SS0070, encoded by PICST_71203 or PICST_74130.
- THR <-> NH3 + OBUT in the cytoplasm. SS0071, encoded by PICST_83915.
- H2O + SUCCHOMO <-> H + NH3 + OBUT + SUCC in the cytoplasm. SS0044, encoded by PICST_36608 or PICST_59680.
- H2O + LLCT <-> CYS + NH3 + OBUT in the cytoplasm. SS0785, encoded by PICST_77247.
- CYS + SUCCHOMO <-> H + LLCT + SUCC in the cytoplasm. SS0043, encoded by PICST_36608 or PICST_59680.
- HCYS + SER <-> H2O + LLCT in the cytoplasm. SS0063, encoded by PICST_77227.
- H2O + LLCT <-> HCYS + NH3 + PYR in the cytoplasm. SS0786, encoded by PICST_54505.
- H2O + SAH <-> ADN + HCYS in the cytoplasm. SS0035, encoded by PICST_76463.
- ADN + H2O + H <-> INS + NH3 in the cytoplasm. SS0686, encoded by PICST_59156.
- ATP + INS <-> ADP + H + IMP in the cytoplasm. SS0665, no gene assigned.
- HYXN + PRPP <-> IMP + PPI in the cytoplasm. SS0681, encoded by PICST_66841.
- ASP + GTP + IMP <-> ASUC + GDP + 2 H + PI in the cytoplasm. SS0694, encoded by PICST_85387.
- ASUC <-> AMP + FUM in the cytoplasm. SS0692, encoded by PICST_84718.
- ARGSUCC <-> ARG + FUM in the cytoplasm. SS0022, encoded by PICST_62615.
- ARG + H2O <-> ORN + UREA in the cytoplasm. SS0021, encoded by PICST_78364.
- CAP + ORN <-> CITR + H + PI in the cytoplasm. SS0025, encoded by PICST_35868.
- ASP + ATP + CITR <-> AMP + ARGSUCC + H + PPI in the cytoplasm. SS0023, encoded by PICST_34492.
- H + ORN <-> CO2 + PTRSC in the cytoplasm. SS0026, encoded by PICST_90612.
- AGM + H2O <-> PTRSC + UREA in the cytoplasm. SS0032, encoded by PICST_32515 or PICST_55948.
- ATP + HCO3 + UREA <-> ADP + H + PI + UREAC in the cytoplasm. SS0031, encoded by PICST_28452.
- H2O + 3 H + UREAC <-> 2 CO2 + 2 NH3 in the cytoplasm. SS0020, encoded by PICST_28452.
- ATT + H2O <-> UGC + UREA in the cytoplasm. SS0697, encoded by PICST_55822.
- H2O + UGC <-> CO2 + GLX + 2 NH3 in the cytoplasm. SS0753, encoded by PICST_43701.
- ICIT <-> GLX + SUCC in the cytoplasm. SS0224, encoded by PICST_62080.
- ACCOA + GLX + H2O <-> COA + H + MAL in the cytoplasm. SS0316, encoded by PICST_53620 or PICST_90814.
- FUM + H2O <-> MAL in the cytoplasm. SS0269, encoded by PICST_85745 or PICST_74587.
- MAL + NAD <-> H + NADH + OAA in the cytoplasm. SS0271, encoded by PICST_89732.
- ATP + OAA <-> ADP + CO2 + PEP in the cytoplasm. SS0215, encoded by PICST_71471.
- 2PG <-> H2O + PEP in the cytoplasm. SS0205, encoded by PICST_70720.
- ADP + H + PEP <-> ATP + PYR in the cytoplasm. SS0206, encoded by PICST_83166.
- ASPSA + PYR <-> DHDP + 2 H2O + H in the cytoplasm. SS0093, encoded by PICST_64442.
- ALA + OMVAL <-> PYR + VAL in the cytoplasm. SS0142, encoded by PICST_28702 or PICST_89470.
- ATP + HCO3 + PYR <-> ADP + H + OAA + PI in the cytoplasm. SS0259, encoded by PICST_90975.
- ACCOA + H2O + OAA <-> CIT + COA + H in the cytoplasm. SS0260, encoded by PICST_85554.
- KDR <-> H + LLALD + PYR in the cytoplasm. SS0305, encoded by PICST_64442.
- LLALD + NAD <-> H + LLAC + NADH in the cytoplasm. SS0284, no gene assigned.
- H2O + LLALD + NAD <-> 2 H + LLAC + NADH in the cytoplasm. SS0306, encoded by PICST_60847.
- H + MTHGXL + NADPH <-> LLALD + NADP in the cytoplasm. SS0307, encoded by PICST_72153.
- H + PYR <-> ACAL + CO2 in the cytoplasm. SS0308, encoded by PICST_64926 or PICST_86443 or PICST_15404.
- ACAL + H + NADH <-> ETH + NAD in the cytoplasm. SS0208, encoded by PICST_68558 or PICST_29079 or PICST_31312.
- ETH + NADP <-> ACAL + H + NADPH in the cytoplasm. SS0209, encoded by PICST_27980.
- DR5P <-> ACAL + GA3P in the cytoplasm. SS0678, no gene assigned.
- DECHOR <-> H + PABA + PYR in the cytoplasm. SS0560, encoded by PICST_42028.
- AHHMP + PABA <-> DHPT + H2O in the cytoplasm. SS0567, encoded by PICST_66087.
- ATP + DHPT + GLU <-> ADP + DHF + H + PI in the cytoplasm. SS0565, no gene assigned.
- AHHMD + PABA <-> DHPT + PPI in the cytoplasm. SS0568, encoded by PICST_66087.
- AKG + VAL <-> GLU + OMVAL in the cytoplasm. SS0143, encoded by PICST_84005.
- GLU + OAP <-> AKG + AMA in the cytoplasm. SS0091, encoded by PICST_66767.
- GLU + IMACP <-> AKG + HISOLP in the cytoplasm. SS0109, encoded by PICST_44612.
- AKG + PHE <-> GLU + PHPYR in the cytoplasm. SS0111, encoded by PICST_66767 or PICST_34099.
- AKG + TYR <-> 4HPP + GLU in the cytoplasm. SS0117, encoded by PICST_66059.
- NADP + PHEN <-> 4HPP + CO2 + NADPH in the cytoplasm. SS0112, encoded by PICST_52223.
- 4HPP + GLU <-> AKG + TYR in the cytoplasm. SS0118, encoded by PICST_66767 or PICST_34099.
- AKG + TRP <-> GLU + INDPYR in the cytoplasm. SS0123, encoded by PICST_66767 or PICST_34099.
- 4MOP + GLU <-> AKG + LEU in the cytoplasm. SS0150, encoded by PICST_84005.
- AKG + ILE <-> 3MOP + GLU in the cytoplasm. SS0156, encoded by PICST_84005.
- 3MOP + COA + NAD <-> CO2 + MBCOA + NADH in the cytoplasm. SS0161, encoded by PICST_70031.
- FAD + H + MBCOA <-> FADH2 + MBECOA in the cytoplasm. SS0159, encoded by PICST_33103.
- H2O + MBECOA <-> HMCOA in the cytoplasm. SS0158, encoded by PICST_30193 or PICST_32846.
- HMCOA + NAD <-> H + MAACOA + NADH in the cytoplasm. SS0166, encoded by PICST_31190.
- COA + MAACOA <-> ACCOA + PPCOA in the cytoplasm. SS0164, encoded by PICST_31707.
- ACCOA + SPRM <-> COA + H + NSPRM in the cytoplasm. SS0140, no gene assigned.
- COA + H3MCOA + H <-> AACCOA + ACCOA + H2O in the cytoplasm. SS0257, encoded by PICST_83020.
- 2 ACCOA <-> AACCOA + COA in the cytoplasm. SS0342, encoded by PICST_31707.
- ACCOA + H2O + OMVAL <-> COA + H + IPPMAL in the cytoplasm. SS0309, encoded by PICST_89189.
- H2O + PPMAL <-> IPPMAL in the cytoplasm. SS0145, encoded by PICST_68659.
- ACCOA + ATP + HCO3 <-> ADP + H + MALCOA + PI in the cytoplasm. SS0344, encoded by PICST_81158.
- C120 + 3 H + MALCOA + 2 NADPH <-> C140 + CO2 + COA + H2O + 2 NADP in the cytoplasm. SS0391, encoded by PICST_85125 and PICST_80966.
- C140ACP + H2O <-> ACP + C140 + H in the cytoplasm. SS0359, encoded by PICST_85125 and PICST_80966.
- ACCOA + ACP <-> ACACP + COA in the cytoplasm. SS0346, encoded by PICST_85125 and PICST_80966.
- ACP + PPCOA <-> COA + PPACP in the cytoplasm. SS0349, encoded by PICST_85125 and PICST_80966.
- C100ACP + H2O <-> ACP + C100 + H in the cytoplasm. SS0357, encoded by PICST_85125 and PICST_80966.
- C120ACP + H2O <-> ACP + C120 + H in the cytoplasm. SS0358, encoded by PICST_85125 and PICST_80966.
- C160ACP + H2O <-> ACP + C160 + H in the cytoplasm. SS0360, encoded by PICST_85125 and PICST_80966.
- C161ACP + H2O <-> ACP + C161 + H in the cytoplasm. SS0361, encoded by PICST_85125 and PICST_80966.
- C170ACP + H2O <-> ACP + C170 + H in the cytoplasm. SS0362, encoded by PICST_85125 and PICST_80966.
- C171ACP + H2O <-> ACP + C171 + H in the cytoplasm. SS0363, encoded by PICST_85125 and PICST_80966.
- C180ACP + H2O <-> ACP + C180 + H in the cytoplasm. SS0364, encoded by PICST_85125 and PICST_80966.
- C181ACP + H2O <-> ACP + C181 + H in the cytoplasm. SS0365, encoded by PICST_85125 and PICST_80966.
- C182ACP + H2O <-> ACP + C182 + H in the cytoplasm. SS0366, encoded by PICST_85125 and PICST_80966.
- C183ACP + H2O <-> ACP + C183 + H in the cytoplasm. SS0367, encoded by PICST_85125 and PICST_80966.
- C200ACP + H2O <-> ACP + C200 + H in the cytoplasm. SS0368, encoded by PICST_85125 and PICST_80966.
- C205ACP + H2O <-> ACP + C205 + H in the cytoplasm. SS0369, encoded by PICST_85125 and PICST_80966.
- C220ACP + H2O <-> ACP + C220 + H in the cytoplasm. SS0370, encoded by PICST_85125 and PICST_80966.
- C240ACP + H2O <-> ACP + C240 + H in the cytoplasm. SS0371, encoded by PICST_85125 and PICST_80966.
- C260ACP + H2O <-> ACP + C260 + H in the cytoplasm. SS0372, encoded by PICST_85125 and PICST_80966.
- C80ACP + H2O <-> ACP + C80 + H in the cytoplasm. SS0373, encoded by PICST_85125 and PICST_80966.
- C60ACP + H2O <-> ACP + C60 + H in the cytoplasm. SS0439, encoded by PICST_85125 and PICST_80966.
- ATP + C60 + COA <-> AMP + C60COA + PPI in the cytoplasm. SS0440, encoded by PICST_35069 or PICST_55002 or PICST_65071 or PICST_89450.
- ACCOA + 6 H + 2 MALCOA + 4 NADPH <-> C60COA + 2 CO2 + 2 COA + 2 H2O + 4 NADP in the cytoplasm. SS0443, encoded by PICST_85125 and PICST_80966.
- C60COA + 2 COA + 2 H2O + 2 NAD + 2 O2 <-> 3 ACCOA + 2 H2O2 + 2 H + 2 NADH in the cytoplasm. SS0466, encoded by PICST_54590 and PICST_55180 and PICST_79854 and PICST_30193 and PICST_32846 and PICST_75424.
- ACCOA + 8 H + 3 MALCOA + 6 NADPH <-> C80 + 3 CO2 + 4 COA + 2 H2O + 6 NADP in the cytoplasm. SS0429, encoded by PICST_85125 and PICST_80966.
- ATP + C80 + COA <-> AMP + C80COA + PPI in the cytoplasm. SS0390, encoded by PICST_35069 or PICST_55002 or PICST_65071 or PICST_89450.
- ACCOA + 9 H + 3 MALCOA + 6 NADPH <-> C80COA + 3 CO2 + 3 COA + 3 H2O + 6 NADP in the cytoplasm. SS0431, encoded by PICST_85125 and PICST_80966.
- C80COA + 3 H + MALCOA + 2 NADPH <-> C100COA + CO2 + COA + H2O + 2 NADP in the cytoplasm. SS0436, encoded by PICST_85125 and PICST_80966.
- ATP + C100 + COA <-> AMP + C100COA + PPI in the cytoplasm. SS0374, encoded by PICST_35069 or PICST_55002 or PICST_65071 or PICST_89450.
- C100COA + 3 H + MALCOA + 2 NADPH <-> C120COA + CO2 + COA + H2O + 2 NADP in the cytoplasm. SS0437, encoded by PICST_85125 and PICST_80966.
- ATP + C120 + COA <-> AMP + C120COA + PPI in the cytoplasm. SS0375, encoded by PICST_35069 or PICST_55002 or PICST_65071 or PICST_89450.
- C120COA + 3 H + MALCOA + 2 NADPH <-> C140COA + CO2 + COA + H2O + 2 NADP in the cytoplasm. SS0393, encoded by PICST_85125 and PICST_80966.
- ATP + C140 + COA <-> AMP + C140COA + PPI in the cytoplasm. SS0376, encoded by PICST_35069 or PICST_55002 or PICST_65071 or PICST_89450.
- C140COA + 3 H + MALCOA + 2 NADPH <-> C160COA + CO2 + COA + H2O + 2 NADP in the cytoplasm. SS0396, encoded by PICST_85125 and PICST_80966.
- C160COA + H + NADPH + O2 <-> C161COA + 2 H2O + NADP in the cytoplasm. SS0351, encoded by PICST_70693.
- ATP + C161 + COA <-> AMP + C161COA + PPI in the cytoplasm. SS0378, encoded by PICST_35069 or PICST_55002 or PICST_65071 or PICST_89450.
- C161COA + 7 COA + 7 H2O + NADPH + 7 NAD + 7 O2 <-> 8 ACCOA + 7 H2O2 + 6 H + 7 NADH + NADP in the cytoplasm. SS0448, encoded by PICST_54590 and PICST_55180 and PICST_79854 and PICST_30193 and PICST_32846 and PICST_75424.
- ACCOA + 5 H + 2 MALCOA + 4 NADPH <-> C60 + 2 CO2 + 3 COA + H2O + 4 NADP in the cytoplasm. SS0442, encoded by PICST_85125 and PICST_80966.
- H2O + 0.01 TG <-> 0.019 C100 + 0.115 C120 + 0.058 C140 + 0.18 C160 + 0.078 C161 + 0.035 C180 + 0.315 C181 + 0.094 C182 + 0.012 C183 + 0.011 C205 + 0.01 C220 + 0.028 C60 + 0.023 C80 + 0.01 DAG in the cytoplasm. SS0498, encoded by PICST_60390 or PICST_78871 or PICST_80311.
- C80 + 3 H + MALCOA + 2 NADPH <-> C100 + CO2 + COA + H2O + 2 NADP in the cytoplasm. SS0432, encoded by PICST_85125 and PICST_80966.
- C100 + 3 H + MALCOA + 2 NADPH <-> C120 + CO2 + COA + H2O + 2 NADP in the cytoplasm. SS0433, encoded by PICST_85125 and PICST_80966.
- H2O + 0.01 PC <-> 0.019 C100 + 0.115 C120 + 0.058 C140 + 0.18 C160 + 0.078 C161 + 0.025 C171 + 0.035 C180 + 0.315 C181 + 0.094 C182 + 0.012 C183 + 0.011 C205 + 0.01 C220 + 0.028 C60 + 0.023 C80 + 0.5 G3PC in the cytoplasm. SS0520, encoded by PICST_33358.
- C140 + 3 H + MALCOA + 2 NADPH <-> C160 + CO2 + COA + H2O + 2 NADP in the cytoplasm. SS0394, encoded by PICST_85125 and PICST_80966.
- ATP + C160 + COA <-> AMP + C160COA + PPI in the cytoplasm. SS0377, encoded by PICST_35069 or PICST_55002 or PICST_65071 or PICST_89450.
- C160COA + 3 H + MALCOA + 2 NADPH <-> C180COA + CO2 + COA + H2O + 2 NADP in the cytoplasm. SS0408, encoded by PICST_85125 and PICST_80966.
- C180COA + H + NADPH + O2 <-> C181COA + 2 H2O + NADP in the cytoplasm. SS0353, encoded by PICST_70693.
- C181COA + H + NADPH + O2 <-> C182COA + 2 H2O + NADP in the cytoplasm. SS0354, encoded by PICST_72518 or PICST_81126.
- C182COA + H + NADPH + O2 <-> C183COA + 2 H2O + NADP in the cytoplasm. SS0355, no gene assigned.
- ATP + C183 + COA <-> AMP + C183COA + PPI in the cytoplasm. SS0384, encoded by PICST_35069 or PICST_55002 or PICST_65071 or PICST_89450.
- C183COA + 8 COA + 8 H2O + 3 NADPH + 8 NAD + 9 O2 <-> 9 ACCOA + 9 H2O2 + 5 H + 8 NADH + 3 NADP in the cytoplasm. SS0459, encoded by PICST_54590 and PICST_55180 and PICST_79854 and PICST_30193 and PICST_32846 and PICST_75424.
- C100COA + 4 COA + 4 H2O + 4 NAD + 4 O2 <-> 5 ACCOA + 4 H2O2 + 4 H + 4 NADH in the cytoplasm. SS0444, encoded by PICST_54590 and PICST_55180 and PICST_79854 and PICST_30193 and PICST_32846 and PICST_75424.
- C120COA + 5 COA + 5 H2O + 5 NAD + 5 O2 <-> 6 ACCOA + 5 H2O2 + 5 H + 5 NADH in the cytoplasm. SS0445, encoded by PICST_54590 and PICST_55180 and PICST_79854 and PICST_30193 and PICST_32846 and PICST_75424.
- C140COA + 6 COA + 6 H2O + 6 NAD + 6 O2 <-> 7 ACCOA + 6 H2O2 + 6 H + 6 NADH in the cytoplasm. SS0446, encoded by PICST_54590 and PICST_55180 and PICST_79854 and PICST_30193 and PICST_32846 and PICST_75424.
- C160COA + 7 COA + 7 H2O + 7 NAD + 7 O2 <-> 8 ACCOA + 7 H2O2 + 7 H + 7 NADH in the cytoplasm. SS0447, encoded by PICST_54590 and PICST_55180 and PICST_79854 and PICST_30193 and PICST_32846 and PICST_75424.
- C161COA + 7 COA + 7 H2O + 7 NAD + 6 O2 <-> 8 ACCOA + 6 H2O2 + 7 H + 7 NADH in the cytoplasm. SS0449, encoded by PICST_54590 and PICST_55180 and PICST_79854 and PICST_30193 and PICST_32846 and PICST_75424.
- C170COA + 6 COA + 6 H2O + 6 NAD + 6 O2 <-> 7 ACCOA + 6 H2O2 + 6 H + 6 NADH + PPCOA in the cytoplasm. SS0450, encoded by PICST_54590 and PICST_55180 and PICST_79854 and PICST_30193 and PICST_32846 and PICST_75424.
- C171COA + 7 COA + 7 H2O + NADPH + 7 NAD + 7 O2 <-> 7 ACCOA + 7 H2O2 + 6 H + 7 NADH + NADP + PPCOA in the cytoplasm. SS0451, encoded by PICST_54590 and PICST_55180 and PICST_79854 and PICST_30193 and PICST_32846 and PICST_75424.
- C171COA + 7 COA + 7 H2O + 7 NAD + 6 O2 <-> 7 ACCOA + 6 H2O2 + 7 H + 7 NADH + PPCOA in the cytoplasm. SS0452, encoded by PICST_54590 and PICST_55180 and PICST_79854 and PICST_30193 and PICST_32846 and PICST_75424.
- C180COA + 8 COA + 8 H2O + 8 NAD + 8 O2 <-> 9 ACCOA + 8 H2O2 + 8 H + 8 NADH in the cytoplasm. SS0453, encoded by PICST_54590 and PICST_55180 and PICST_79854 and PICST_30193 and PICST_32846 and PICST_75424.
- C181COA + 8 COA + 8 H2O + NADPH + 8 NAD + 8 O2 <-> 9 ACCOA + 8 H2O2 + 7 H + 8 NADH + NADP in the cytoplasm. SS0454, encoded by PICST_54590 and PICST_55180 and PICST_79854 and PICST_30193 and PICST_32846 and PICST_75424.
- C181COA + 8 COA + 8 H2O + 8 NAD + 7 O2 <-> 9 ACCOA + 7 H2O2 + 8 H + 8 NADH in the cytoplasm. SS0455, encoded by PICST_54590 and PICST_55180 and PICST_79854 and PICST_30193 and PICST_32846 and PICST_75424.
- C182COA + 8 COA + 8 H2O + 2 NADPH + 8 NAD + 8 O2 <-> 9 ACCOA + 8 H2O2 + 6 H + 8 NADH + 2 NADP in the cytoplasm. SS0456, encoded by PICST_54590 and PICST_55180 and PICST_79854 and PICST_30193 and PICST_32846 and PICST_75424.
- C182COA + 8 COA + 8 H2O + NADPH + 8 NAD + 7 O2 <-> 9 ACCOA + 7 H2O2 + 7 H + 8 NADH + NADP in the cytoplasm. SS0457, encoded by PICST_54590 and PICST_55180 and PICST_79854 and PICST_30193 and PICST_32846 and PICST_75424.
- C182COA + 8 COA + 8 H2O + 8 NAD + 6 O2 <-> 9 ACCOA + 6 H2O2 + 8 H + 8 NADH in the cytoplasm. SS0458, encoded by PICST_54590 and PICST_55180 and PICST_79854 and PICST_30193 and PICST_32846 and PICST_75424.
- C200COA + 9 COA + 9 H2O + 9 NAD + 9 O2 <-> 10 ACCOA + 9 H2O2 + 9 H + 9 NADH in the cytoplasm. SS0460, encoded by PICST_54590 and PICST_55180 and PICST_79854 and PICST_30193 and PICST_32846 and PICST_75424.
- C205COA + 9 COA + 9 H2O + 5 NADPH + 9 NAD + 14 O2 <-> 10 ACCOA + 14 H2O2 + 4 H + 9 NADH + 5 NADP in the cytoplasm. SS0461, encoded by PICST_54590 and PICST_55180 and PICST_79854 and PICST_30193 and PICST_32846 and PICST_75424.